Glycerolipid metabolism in an organism or community that the file does not name
Subsystem of AAA041L13_SEED_model (celawson87/reverseEcology), a genome-scale metabolic model of an organism or community that the file does not name. It holds 3 reactions and 5 genes.
The model file names no subsystems; reactions are grouped by the subsystem or pathway that their identifiers have in BiGG, VMH, KEGG or MetaCyc, so a group may be only a fragment of its pathway.

reaction | equation | compartment | EC | gene rule | PMID
rxn00763_c0: Glycerol:NAD+ oxidoreductase | NAD + Glycerol <=> H+ + NADH + D-Glyceraldehyde | cytosol_0 | 1.1.1.1 | kb|g.261700.CDS.374 or kb|g.261700.CDS.1265 | -
rxn01286_c0: D-Glyceraldehyde:NAD+ oxidoreductase | H2O + NAD + D-Glyceraldehyde => 2 H+ + NADH + Glycerate | cytosol_0 | 1.2.1.3 | kb|g.261700.CDS.190 or kb|g.261700.CDS.189 | -
rxn00615_c0: ATP:glycerol 3-phosphotransferase | ATP + Glycerol <=> Glycerol-3-phosphate + ADP | cytosol_0 | 2.7.1.30 | kb|g.261700.CDS.245 | -